One subsystem of Path2Models BMID000000142250, a genome-scale metabolic model of Escherichia coli O55:H7 str. RM12579: 18 reactions and 34 genes.
The model assigns no subsystems; reactions are grouped by the KEGG pathway of their KEGG reaction, so a group may be only a fragment of its pathway. Arrows are two-way because the pipeline did not curate directions.

reaction | equation | compartment | EC | gene rule | PMID
Butanoyl-CoA:oxygen 2-oxidoreductase | H(+) + crotonoyl-CoA(4-) + FADH2 ⇌ H(+) + butanoyl-CoA + FAD | intracellular | 1.3.3.6, 1.3.8.1, 1.3.8.7, 1.3.99.-, 1.3.99.2, 1.3.99.3 | ECO55CA74_01210 | -
butanal:NAD+ oxidoreductase (CoA-acylating) | H(+) + NADH(2-) + butanoyl-CoA ⇌ butanal + CoA + NAD(+) | intracellular | 1.2.1.10, 1.2.1.57 | ECO55CA74_02230 or ECO55CA74_07360 | -
(S)-3-Hydroxybutanoyl-CoA:NAD+ oxidoreductase | H(+) + NADH(2-) + acetoacetyl-CoA(4-) ⇌ (S)-3-hydroxybutanoyl-CoA(4-) + NAD(+) | intracellular | 1.1.1.157, 1.1.1.211, 1.1.1.35 | ECO55CA74_14265 or ECO55CA74_22265 | -
(S)-3-Hydroxybutanoyl-CoA hydro-lyase | H2O + crotonoyl-CoA(4-) ⇌ (S)-3-hydroxybutanoyl-CoA(4-) | intracellular | 4.2.1.-, 4.2.1.116, 4.2.1.17, 4.2.1.55 | ECO55CA74_14265 or ECO55CA74_22265 | -
(S)-3-Hydroxybutanoyl-CoA 3-epimerase | (R)-3-hydroxybutanoyl-CoA(4-) ⇌ (S)-3-hydroxybutanoyl-CoA(4-) | intracellular | 5.1.2.3 | ECO55CA74_14265 or ECO55CA74_22265 | -
(S)-3-Hydroxybutanoyl-CoA:NADP+ oxidoreductase | H(+) + acetoacetyl-CoA(4-) + NADPH ⇌ (S)-3-hydroxybutanoyl-CoA(4-) + NADP(+) | intracellular | 1.1.1.157, 1.1.1.35 | ECO55CA74_14265 or ECO55CA74_22265 | -
Succinate-semialdehyde:NADP+ oxidoreductase | 2 H(+) + succinate(2-) + NADPH ⇌ 4-oxobutanoate + H2O + NADP(+) | intracellular | 1.2.1.16, 1.2.1.79 | ECO55CA74_15750 | -
Succinate-semialdehyde:NAD+ oxidoreductase | 2 H(+) + NADH(2-) + succinate(2-) ⇌ 4-oxobutanoate + H2O + NAD(+) | intracellular | 1.2.1.16, 1.2.1.24 | ECO55CA74_15750 | -
(R)-Malate:NAD+ oxidoreductase (decarboxylating) | (R)-malate(2-) + NAD(+) ⇌ NADH(2-) + CO(2) + pyruvate | intracellular | 1.1.1.83 | ECO55CA74_10810 | -
L-glutamate 1-carboxy-lyase (4-aminobutanoate-forming) | H(+) + L-glutamate ⇌ CO(2) + 4-aminobutanoate | intracellular | 4.1.1.15, 4.1.1.19 | ECO55CA74_09085 or ECO55CA74_20355 | -
4-aminobutanoate:2-oxoglutarate aminotransferase | 4-oxobutanoate + L-glutamate ⇌ 4-aminobutanoate + 2-oxoglutarate | intracellular | 2.6.1.19 | ECO55CA74_08030 or ECO55CA74_15755 | -
4-aminobutyrate transaminase (pyruvate dependent) | 4-oxobutanoate + L-alanine zwitterion ⇌ 4-aminobutanoate + pyruvate | intracellular | 2.6.1.-, 2.6.1.96 | ECO55CA74_08030 or ECO55CA74_15755 | -
pyruvate:pyruvate acetaldehydetransferase (decarboxylating) | H(+) + 2 pyruvate ⇌ CO(2) + 2-acetyllactate | intracellular | 2.2.1.6, 4.1.3.18 | ECO55CA74_00385 or ECO55CA74_00390 or ECO55CA74_21430 or ECO55CA74_21435 or ECO55CA74_21885 or ECO55CA74_21890 | -
pyruvate:ferredoxin 2-oxidoreductase (CoA-acetylating) | H(+) + CO(2) + reduced ferredoxin + acetyl-CoA(4-) ⇌ CoA + oxidized ferredoxin + pyruvate | intracellular | 1.2.7.-, 1.2.7.1 | ECO55CA74_00560 or ECO55CA74_00565 or ECO55CA74_00570 or ECO55CA74_05110 or ECO55CA74_05540 or ECO55CA74_18295 or ECO55CA74_22840 or ECO55CA74_08580 | -
Acetyl-CoA:formate C-acetyltransferase | CoA + pyruvate ⇌ acetyl-CoA(4-) + formate | intracellular | 1.97.1.4, 2.3.1.54 | ECO55CA74_05110 or ECO55CA74_05540 or ECO55CA74_18295 or ECO55CA74_22840 or ECO55CA74_00560 or ECO55CA74_00565 or ECO55CA74_00570 | -
Acetyl-CoA:acetyl-CoA C-acetyltransferase | CoA + acetoacetyl-CoA(4-) ⇌ 2 acetyl-CoA(4-) | intracellular | 2.3.1.16, 2.3.1.9 | ECO55CA74_16675 | -
Butanoyl-CoA:(acceptor) 2,3-oxidoreductase | H(+) + NADH(2-) + crotonoyl-CoA(4-) ⇌ butanoyl-CoA + NAD(+) | intracellular | 1.3.1.44, 1.3.8.1, 1.3.99.2 | ECO55CA74_01210 | -
Succinate:ubiquinone oxidoreductase | succinate(2-) + Ubiquinone ⇌ Ubiquinol + fumarate(2-) | intracellular | 1.3.5.1 | ECO55CA74_04260 or ECO55CA74_04265 or ECO55CA74_04270 or ECO55CA74_04275 or ECO55CA74_23885 or ECO55CA74_23890 or ECO55CA74_23895 or ECO55CA74_23900 | -

Subsystem: Butanoate metabolism